Peroxisome - Escherichia coli O83:H1 NRG 857C (AIEC)
KEGG pathway eln04146
Organism: Escherichia coli O83:H1 NRG 857C (AIEC) (Prokaryotes > Bacteria > Enterobacteria > Escherichia)
The steps and any description are KEGG's general ones. This genome's genes are matched to them by orthology.
Class: Cellular Processes > Transport and catabolism

Peroxisomes are essential organelles that play a key role in redox signalling and lipid homeostasis. They contribute to many crucial metabolic processes such as fatty acid oxidation, biosynthesis of ether lipids and free radical detoxification. The biogenesis of peroxisomes starts with the early peroxins PEX3, PEX16 and PEX19 and proceeds via several steps. The import of membrane proteins into peroxisomes needs PEX19 for recognition, targeting and insertion via docking at PEX3. Matrix proteins in the cytosol are recognized by peroxisomal targeting signals (PTS) and transported to the docking complex at the peroxisomal membrane. Peroxisomes' deficiencies lead to severe and often fatal inherited peroxisomal disorders (PD). PDs are usually classified in two groups. The first group is disorders of peroxisome biogenesis which include Zellweger syndrome, and the second group is single peroxisomal enzyme deficiencies.

[Genes]
  NRG857_09025: long-chain-fatty-acid--CoA ligase [K01897; EC 6.2.1.3]
  nudC (NRG857_19940): NADH pyrophosphatase [K03426; EC 3.6.1.22]
  NRG857_05485: isocitrate dehydrogenase [K00031; EC 1.1.1.42]
  katE (NRG857_08675): hydroperoxidase II [K03781; EC 1.11.1.6]
  NRG857_08250: superoxide dismutase [K04565; EC 1.15.1.1]
  NRG857_08300: superoxide dismutase [K04564; EC 1.15.1.1]
  NRG857_19510: superoxide dismutase [K04564; EC 1.15.1.1]
